Cardiolipin Biosynthesis CL(8:0/i-12:0/i-19:0/i-19:0) (SMP0430061)

Organism: Mus musculus
Category: Metabolite Pathway / Metabolic

Description:
Cardiolipin (CL) is an important component of the inner mitochondrial membrane where it constitutes about 20% of the total lipid composition. It is essential for the optimal function of numerous enzymes that are involved in mitochondrial energy metabolism (Wikipedia). Cardiolipin biosynthesis occurs mainly in the mitochondria, but there also exists an alternative synthesis route for CDP-diacylglycerol that takes place in the endoplasmic reticulum. This second route may supplement this pathway. All membrane-localized enzymes are coloured dark green in the image. First, dihydroxyacetone phosphate (or glycerone phosphate) from glycolysis is used by the cytosolic enzyme glycerol-3-phosphate dehydrogenase [NAD(+)] to synthesize sn-glycerol 3-phosphate. Second, the mitochondrial outer membrane enzyme glycerol-3-phosphate acyltransferase esterifies an acyl-group to the sn-1 position of sn-glycerol 3-phosphate to form 1-acyl-sn-glycerol 3-phosphate (lysophosphatidic acid or LPA). Third, the enzyme 1-acyl-sn-glycerol-3-phosphate acyltransferase converts LPA into phosphatidic acid (PA or 1,2-diacyl-sn-glycerol 3-phosphate) by esterifying an acyl-group to the sn-2 position of the glycerol backbone. PA is then transferred to the inner mitochondrial membrane to continue cardiolipin synthesis. Fourth, magnesium-dependent phosphatidate cytidylyltransferase catalyzes the conversion of PA into CDP-diacylglycerol. Fifth, CDP-diacylglycerol--glycerol-3-phosphate 3-phosphatidyltransferase synthesizes phosphatidylglycerophosphate (PGP). Sixth, phosphatidylglycerophosphatase and protein-tyrosine phosphatase dephosphorylates PGP to form phosphatidylglycerol (PG). Last, cardiolipin synthase catalyzes the synthesis of cardiolipin by transferring a phosphatidyl group from a second CDP-diacylglycerol to PG. It requires a divalent metal cation cofactor.

Reactions among these elements:
1. Dihydroxyacetone phosphate + NADH => Glycerol 3-phosphate + NAD; enzyme: Glycerol-3-phosphate dehydrogenase [NAD(+)], cytoplasmic (Gpd1)
2. Octanoyl-CoA + Glycerol 3-phosphate => Coenzyme A + LysoPA(8:0/0:0); enzyme: Glycerol-3-phosphate acyltransferase (Gpam)
3. LysoPA(8:0/0:0) + Isododecanoyl-CoA => Coenzyme A + PA(8:0/i-12:0); enzyme: 1-Acyl-sn-glycerol-3-phosphate acyltransferase epsilon

Proteins:
Glycerol-3-phosphate dehydrogenase [NAD(+)], cytoplasmic (Gpd1, P13707); Glycerol-3-phosphate dehydrogenase [NAD(+)], cytoplasmic (Gpd1, Q5DTS5); 1-Acyl-sn-glycerol-3-phosphate acyltransferase epsilon (Agpat5, Q9D1E8); 1-acyl-sn-glycerol-3-phosphate acyltransferase epsilon (Agpat5, Q8CGN6); Phosphatidate cytidylyltransferase 2 (Cds2, Q99L43); Phosphatidate cytidylyltransferase 2 (Cds2, Q6NSU1); CDP-diacylglycerol--glycerol-3-phosphate 3-phosphatidyltransferase, mitochondrial (Pgs1, Q8BHF7); CDP-diacylglycerol--glycerol-3-phosphate 3-phosphatidyltransferase, mitochondrial (Pgs1, Q8R4R7); Phosphatidylglycerophosphatase and protein-tyrosine phosphatase 1 (Ptpmt1, Q66GT5); Phosphatidylglycerophosphatase and protein-tyrosine phosphatase 1 (Ptpmt1, Q9D622); Glycerol-3-phosphate acyltransferase; Cardiolipin synthase

Genes in the diagram:
Gpam, Crls1

Metabolites:
CDP-DG(i-19:0/i-19:0); Coenzyme A; Cytidine monophosphate; Cytidine triphosphate; Dihydroxyacetone phosphate; Glycerol 3-phosphate; Hydrogen Ion; Isododecanoyl-CoA; LysoPA(8:0/0:0); NAD; NADH; Octanoyl-CoA; PA(8:0/i-12:0); PG(16:0/16:0); Phosphate; Pyrophosphate; Water

References:
PMID 3027100, PMID 3755721, PMID 3015943, PMID 1721057, PMID 16682971, PMID 16141072